A KEGG organism pathway
Organism: Planococcus dechangensis (Prokaryotes > Bacteria > Bacilli > Planococcus)
The steps and any description are KEGG's general ones. This genome's genes are matched to them by orthology.

Reaction sequence 1
(1) alpha-D-Glucose => alpha-D-Glucose 6-phosphate. ATP + alpha-D-Glucose <=> ADP + alpha-D-Glucose 6-phosphate (R01786, EC 2.7.1.2). Catalysed by glucokinase: H1Q58_04465.
(2) alpha-D-Glucose 6-phosphate <=> D-Fructose 6-phosphate (R13199, EC 5.3.1.9). Catalysed by glucose-6-phosphate isomerase: H1Q58_04495.
(3) D-Fructose 6-phosphate => D-Fructose 1,6-bisphosphate. ATP + D-Fructose 6-phosphate <=> ADP + D-Fructose 1,6-bisphosphate (R00756, EC 2.7.1.11). Catalysed by 6-phosphofructokinase 1: pfkA (H1Q58_06575).
(4) D-Fructose 1,6-bisphosphate <=> Glycerone phosphate + D-Glyceraldehyde 3-phosphate (R01068, EC 4.1.2.13). Catalysed by fructose-bisphosphate aldolase, class I: H1Q58_04220; fructose-bisphosphate aldolase, class II: H1Q58_13220.
(5) Glycerone phosphate <=> D-Glyceraldehyde 3-phosphate. D-Glyceraldehyde 3-phosphate <=> Glycerone phosphate (R01015, EC 5.3.1.1). Catalysed by triosephosphate isomerase (TIM): H1Q58_05630.
(6) D-Glyceraldehyde 3-phosphate <=> 3-Phospho-D-glyceroyl phosphate. D-Glyceraldehyde 3-phosphate + Orthophosphate + NAD+ <=> 3-Phospho-D-glyceroyl phosphate + NADH + H+ (R01061, EC 1.2.1.12, 1.2.1.59). Catalysed by glyceraldehyde 3-phosphate dehydrogenase (phosphorylating): gap (H1Q58_05620); glyceraldehyde-3-phosphate dehydrogenase (NAD(P)+) (phosphorylating): H1Q58_06650. Alternatively: D-Glyceraldehyde 3-phosphate + Orthophosphate + NADP+ <=> 3-Phospho-D-glyceroyl phosphate + NADPH + H+ (R01063, EC 1.2.1.59). Catalysed by glyceraldehyde-3-phosphate dehydrogenase (NAD(P)+) (phosphorylating): H1Q58_06650.
(7) 3-Phospho-D-glyceroyl phosphate <=> 3-Phospho-D-glycerate. ATP + 3-Phospho-D-glycerate <=> ADP + 3-Phospho-D-glyceroyl phosphate (R01512, EC 2.7.2.3). Catalysed by phosphoglycerate kinase: H1Q58_05625.
(8) 3-Phospho-D-glycerate <=> 2-Phospho-D-glycerate. 2-Phospho-D-glycerate <=> 3-Phospho-D-glycerate (R01518, EC 5.4.2.11, 5.4.2.12). Catalysed by 2,3-bisphosphoglycerate-dependent phosphoglycerate mutase: H1Q58_11460; 2,3-bisphosphoglycerate-independent phosphoglycerate mutase: H1Q58_05635.
(9) 2-Phospho-D-glycerate <=> Phosphoenolpyruvate. 2-Phospho-D-glycerate <=> Phosphoenolpyruvate + H2O (R00658, EC 4.2.1.11). Catalysed by enolase 1/2/3: eno (H1Q58_05640).
(10) Phosphoenolpyruvate => Pyruvate. ATP + Pyruvate <=> ADP + Phosphoenolpyruvate (R00200, EC 2.7.1.40). Catalysed by pyruvate kinase: pyk (H1Q58_06580).

Reaction sequence 2
(1) Acetyl-CoA + Oxaloacetate <=> Citrate. Citrate + CoA <=> Acetyl-CoA + H2O + Oxaloacetate (R00351, EC 2.3.3.1, 2.3.3.5). Catalysed by citrate synthase: H1Q58_00915, citZ (H1Q58_06590).
(2) Citrate => Isocitrate. Citrate <=> cis-Aconitate + H2O (R01325, EC 4.2.1.3). Catalysed by aconitate hydratase: acnA (H1Q58_08525). Then: Isocitrate <=> cis-Aconitate + H2O (R01900, EC 4.2.1.3). Catalysed by aconitate hydratase: acnA. Alternatively: Citrate <=> Isocitrate (R01324, EC 4.2.1.3). Catalysed by aconitate hydratase: acnA.
(3) Isocitrate => 2-Oxoglutarate. Isocitrate + NADP+ <=> Oxalosuccinate + NADPH + H+ (R01899, EC 1.1.1.42). Catalysed by isocitrate dehydrogenase: icd (H1Q58_06595). Then: Oxalosuccinate <=> 2-Oxoglutarate + CO2 (R00268, EC 1.1.1.42). Catalysed by isocitrate dehydrogenase: icd. Alternatively: Isocitrate + NADP+ <=> 2-Oxoglutarate + CO2 + NADPH + H+ (R00267, EC 1.1.1.42). Catalysed by isocitrate dehydrogenase: icd.
(4) 2-Oxoglutarate + Enzyme N6-(lipoyl)lysine => [Dihydrolipoyllysine-residue succinyltransferase] S-succinyldihydrolipoyllysine. 2-Oxoglutarate + Thiamin diphosphate <=> 3-Carboxy-1-hydroxypropyl-ThPP + CO2 (R00621, EC 1.2.4.2). Catalysed by 2-oxoglutarate dehydrogenase E1 component: H1Q58_08875. Then: 3-Carboxy-1-hydroxypropyl-ThPP + Enzyme N6-(lipoyl)lysine <=> [Dihydrolipoyllysine-residue succinyltransferase] S-succinyldihydrolipoyllysine + Thiamin diphosphate (R03316, EC 1.2.4.2). Catalysed by 2-oxoglutarate dehydrogenase E1 component: H1Q58_08875. Alternatively: 2-Oxoglutarate + Enzyme N6-(lipoyl)lysine <=> [Dihydrolipoyllysine-residue succinyltransferase] S-succinyldihydrolipoyllysine + CO2 (R01700, EC 1.2.4.2). Catalysed by 2-oxoglutarate dehydrogenase E1 component: H1Q58_08875.
(5) [Dihydrolipoyllysine-residue succinyltransferase] S-succinyldihydrolipoyllysine => Succinyl-CoA + Enzyme N6-(dihydrolipoyl)lysine. Succinyl-CoA + Enzyme N6-(dihydrolipoyl)lysine <=> CoA + [Dihydrolipoyllysine-residue succinyltransferase] S-succinyldihydrolipoyllysine (R02570, EC 2.3.1.61). Catalysed by 2-oxoglutarate dehydrogenase E2 component (dihydrolipoamide succinyltransferase): odhB (H1Q58_08870).
(6) Enzyme N6-(dihydrolipoyl)lysine => Enzyme N6-(lipoyl)lysine. Enzyme N6-(dihydrolipoyl)lysine + NAD+ <=> Enzyme N6-(lipoyl)lysine + NADH + H+ (R07618, EC 1.8.1.4). Catalysed by dihydrolipoyl dehydrogenase: lpdA (H1Q58_07785), lpdA (H1Q58_07950), lpdA (H1Q58_10605).
(7) Succinyl-CoA <=> Succinate. ATP + Succinate + CoA <=> ADP + Orthophosphate + Succinyl-CoA (R00405, EC 6.2.1.5). Catalysed by succinyl-CoA synthetase alpha subunit: sucD (H1Q58_10015); succinyl-CoA synthetase beta subunit: sucC (H1Q58_10020). Alternatively: Succinyl-CoA + Acetate <=> Acetyl-CoA + Succinate (R10343, EC 2.8.3.18). Catalysed by succinyl-CoA:acetate CoA-transferase: H1Q58_14540, H1Q58_14550.
(8) Succinate <=> Fumarate. Quinone + Succinate <=> Hydroquinone + Fumarate (R02164, EC 1.3.5.1). Catalysed by succinate dehydrogenase flavoprotein subunit: sdhA (H1Q58_06820); succinate dehydrogenase iron-sulfur subunit: sdhB (H1Q58_06825); succinate dehydrogenase cytochrome b subunit: H1Q58_06815.
(9) Fumarate <=> (S)-Malate. (S)-Malate <=> Fumarate + H2O (R01082, EC 4.2.1.2). Catalysed by fumarate hydratase, class II: fumC (H1Q58_02130).
(10) (S)-Malate => Oxaloacetate. (S)-Malate + NAD+ <=> Oxaloacetate + NADH + H+ (R00342, EC 1.1.1.37). Catalysed by malate dehydrogenase: mdh (H1Q58_06600). Alternatively: (S)-Malate + Quinone <=> Oxaloacetate + Hydroquinone (R00361, EC 1.1.5.4). Catalysed by malate dehydrogenase (quinone): mqo (H1Q58_15955).

Reaction sequence 3
(1) D-Fructose 6-phosphate + D-Glyceraldehyde 3-phosphate <=> D-Erythrose 4-phosphate + D-Xylulose 5-phosphate (R01067, EC 2.2.1.1). Catalysed by transketolase: tkt (H1Q58_09685).
(2) D-Erythrose 4-phosphate + D-Fructose 6-phosphate <=> Sedoheptulose 7-phosphate + D-Glyceraldehyde 3-phosphate. Sedoheptulose 7-phosphate + D-Glyceraldehyde 3-phosphate <=> D-Erythrose 4-phosphate + D-Fructose 6-phosphate (R08575, EC 2.2.1.2). Catalysed by transaldolase: fsa (H1Q58_13215).
(3) Sedoheptulose 7-phosphate + D-Glyceraldehyde 3-phosphate <=> D-Ribose 5-phosphate + D-Xylulose 5-phosphate (R01641, EC 2.2.1.1). Catalysed by transketolase: tkt.
(4) D-Xylulose 5-phosphate <=> D-Ribulose 5-phosphate. D-Ribulose 5-phosphate <=> D-Xylulose 5-phosphate (R01529, EC 5.1.3.1). Catalysed by ribulose-phosphate 3-epimerase: H1Q58_10150.
(5) D-Ribulose 5-phosphate <=> D-Ribose 5-phosphate. D-Ribose 5-phosphate <=> D-Ribulose 5-phosphate (R01056, EC 5.3.1.6). Catalysed by ribose 5-phosphate isomerase B: rpiB (H1Q58_13165).

Reaction sequence 4
(1) D-Ribulose 5-phosphate + Formaldehyde <=> D-arabino-Hex-3-ulose 6-phosphate (R05338, EC 4.1.2.43). Catalysed by 3-hexulose-6-phosphate synthase: hxlA (H1Q58_12160).
(2) D-arabino-Hex-3-ulose 6-phosphate <=> D-Fructose 6-phosphate (R05339, EC 5.3.1.27). Catalysed by 6-phospho-3-hexuloisomerase: hxlB (H1Q58_12155).
(3) D-Fructose 6-phosphate => D-Fructose 1,6-bisphosphate. Reaction R00756 (pfkA), as in step 3 of reaction sequence 1.
(4) D-Fructose 1,6-bisphosphate <=> D-Glyceraldehyde 3-phosphate. Reaction R01068 (H1Q58_04220, H1Q58_13220), as in step 4 of reaction sequence 1.

Reaction sequence 5
(1) Acetyl-CoA + Oxaloacetate <=> Citrate. Reaction R00351 (H1Q58_00915, citZ), as in step 1 of reaction sequence 2.
(2) Citrate => cis-Aconitate. Reaction R01325 (acnA), as in step 2 of reaction sequence 2.
(3) cis-Aconitate => Isocitrate. Reaction R01900 (acnA), as in step 2 of reaction sequence 2.
(4) Isocitrate => Glyoxylate. Isocitrate <=> Succinate + Glyoxylate (R00479, EC 4.1.3.1). Catalysed by isocitrate/methylisocitrate lyase: aceA (H1Q58_11375).
(5) Acetyl-CoA + Glyoxylate <=> (S)-Malate. (S)-Malate + CoA <=> Acetyl-CoA + H2O + Glyoxylate (R00472, EC 2.3.3.9). Catalysed by malate synthase: aceB (H1Q58_11380).
(6) (S)-Malate <=> Oxaloacetate. Reaction R00342 (mdh), as in step 10 of reaction sequence 2.

Reaction sequence 6
(1) Glycine + Lipoylprotein <=> [Protein]-S8-aminomethyldihydrolipoyllysine + CO2 (R03425, EC 1.4.4.2). Catalysed by glycine cleavage system P protein (glycine dehydrogenase) subunit 1: gcvPA (H1Q58_07655); glycine cleavage system P protein (glycine dehydrogenase) subunit 2: gcvPB (H1Q58_07660).
(2) [Protein]-S8-aminomethyldihydrolipoyllysine + Tetrahydrofolate <=> Dihydrolipoylprotein + 5,10-Methylenetetrahydrofolate + Ammonia (R04125, EC 2.1.2.10). Catalysed by glycine cleavage system T protein (aminomethyltransferase): gcvT (H1Q58_07650).
(3) Dihydrolipoylprotein => Lipoylprotein. Dihydrolipoylprotein + NAD+ <=> Lipoylprotein + NADH + H+ (R03815, EC 1.8.1.4). Catalysed by dihydrolipoyl dehydrogenase: lpdA.
(4) From the substrate of step 2: Glycine + Tetrahydrofolate => Ammonia + 5,10-Methylenetetrahydrofolate. Glycine + Tetrahydrofolate + NAD+ <=> 5,10-Methylenetetrahydrofolate + Ammonia + CO2 + NADH + H+ (R01221, EC 1.4.1.27). Catalysed by glycine cleavage system P protein (glycine dehydrogenase) subunit 1: gcvPA; glycine cleavage system P protein (glycine dehydrogenase) subunit 2: gcvPB; dihydrolipoyl dehydrogenase: lpdA; glycine cleavage system T protein (aminomethyltransferase): gcvT; glycine cleavage system H protein: gcvH (H1Q58_05725).

Reaction sequence 7
(1) L-Serine => O-Acetyl-L-serine. L-Serine + Acetyl-CoA <=> O-Acetyl-L-serine + CoA (R00586, EC 2.3.1.30). Catalysed by serine O-acetyltransferase: cysE (H1Q58_00520).
(2) O-Acetyl-L-serine + Hydrogen sulfide => L-Cysteine. O-Acetyl-L-serine + Hydrogen sulfide <=> L-Cysteine + Acetate (R00897, EC 2.5.1.47). Catalysed by cysteine synthase: cysK (H1Q58_00360), cysK (H1Q58_04390).

Reaction sequence 8 (genes listed for only part of it)
(1) CO2 + D-Ribulose 1,5-bisphosphate => 3-Phospho-D-glycerate. Reaction R00024. No gene is listed for this step.
(2) 3-Phospho-D-glycerate <=> 3-Phospho-D-glyceroyl phosphate. Reaction R01512 (H1Q58_05625), as in step 7 of reaction sequence 1.
(3) 3-Phospho-D-glyceroyl phosphate <=> D-Glyceraldehyde 3-phosphate. Reaction R01061 (gap, H1Q58_06650), as in step 6 of reaction sequence 1. Alternatively: Reaction R01063 (H1Q58_06650), as in step 6 of reaction sequence 1.
(4) D-Glyceraldehyde 3-phosphate <=> Glycerone phosphate. Reaction R01015 (H1Q58_05630), as in step 5 of reaction sequence 1.
(5) D-Glyceraldehyde 3-phosphate + Glycerone phosphate <=> D-Fructose 1,6-bisphosphate. Reaction R01068 (H1Q58_04220, H1Q58_13220), as in step 4 of reaction sequence 1.
(6) D-Fructose 1,6-bisphosphate => D-Fructose 6-phosphate. D-Fructose 1,6-bisphosphate + H2O <=> D-Fructose 6-phosphate + Orthophosphate (R00762, EC 3.1.3.11). Catalysed by fructose-1,6-bisphosphatase II: glpX (H1Q58_13205).
(7) D-Fructose 6-phosphate + D-Glyceraldehyde 3-phosphate <=> D-Erythrose 4-phosphate + D-Xylulose 5-phosphate. Reaction R01067 (tkt), as in step 1 of reaction sequence 3.
(8) D-Erythrose 4-phosphate + Glycerone phosphate => Sedoheptulose 1,7-bisphosphate. Sedoheptulose 1,7-bisphosphate <=> Glycerone phosphate + D-Erythrose 4-phosphate (R01829, EC 4.1.2.13). Catalysed by fructose-bisphosphate aldolase, class I: H1Q58_04220; fructose-bisphosphate aldolase, class II: H1Q58_13220.
(9) From the product of step 7: D-Erythrose 4-phosphate + D-Fructose 6-phosphate <=> Sedoheptulose 7-phosphate + D-Glyceraldehyde 3-phosphate. Reaction R08575 (fsa), as in step 2 of reaction sequence 3.
(10) From the product of step 8: Sedoheptulose 1,7-bisphosphate => Sedoheptulose 7-phosphate. Reaction R01845. No gene is listed for this step.
(11) Sedoheptulose 7-phosphate + D-Glyceraldehyde 3-phosphate <=> D-Ribose 5-phosphate + D-Xylulose 5-phosphate. Reaction R01641 (tkt), as in step 3 of reaction sequence 3.
(12) D-Ribose 5-phosphate <=> D-Ribulose 5-phosphate. Reaction R01056 (rpiB), as in step 5 of reaction sequence 3.
(13) From the product of step 11: D-Xylulose 5-phosphate <=> D-Ribulose 5-phosphate. Reaction R01529 (H1Q58_10150), as in step 4 of reaction sequence 3.
(14) D-Ribulose 5-phosphate => D-Ribulose 1,5-bisphosphate. Reaction R01523. No gene is listed for this step.

Reaction sequence 9 (genes listed for only part of it)
(1) beta-D-Glucose 6-phosphate => D-Glucono-1,5-lactone 6-phosphate. Reaction R02736 or R10907. No gene is listed for this step.
(2) D-Glucono-1,5-lactone 6-phosphate => 6-Phospho-D-gluconate. D-Glucono-1,5-lactone 6-phosphate + H2O <=> 6-Phospho-D-gluconate (R02035, EC 3.1.1.31). Catalysed by 6-phosphogluconolactonase: H1Q58_01705.
(3) 6-Phospho-D-gluconate => D-Ribulose 5-phosphate. 6-Phospho-D-gluconate + NADP+ <=> D-Ribulose 5-phosphate + CO2 + NADPH + H+ (R01528, EC 1.1.1.44). Catalysed by 6-phosphogluconate dehydrogenase: gnd (H1Q58_08335). Alternatively: 6-Phospho-D-gluconate + NAD+ <=> D-Ribulose 5-phosphate + CO2 + NADH + H+ (R10221, EC 1.1.1.343). Catalysed by 6-phosphogluconate dehydrogenase: gnd.
(4) D-Ribulose 5-phosphate <=> D-Xylulose 5-phosphate. Reaction R01529 (H1Q58_10150), as in step 4 of reaction sequence 3.
(5) From the product of step 3: D-Ribulose 5-phosphate <=> D-Ribose 5-phosphate. Reaction R01056 (rpiB), as in step 5 of reaction sequence 3.
(6) D-Ribose 5-phosphate + D-Xylulose 5-phosphate <=> Sedoheptulose 7-phosphate + D-Glyceraldehyde 3-phosphate. Reaction R01641 (tkt), as in step 3 of reaction sequence 3.
(7) Sedoheptulose 7-phosphate + D-Glyceraldehyde 3-phosphate <=> D-Erythrose 4-phosphate + D-Fructose 6-phosphate. Reaction R08575 (fsa), as in step 2 of reaction sequence 3.
(8) D-Erythrose 4-phosphate + D-Xylulose 5-phosphate <=> D-Fructose 6-phosphate + D-Glyceraldehyde 3-phosphate. Reaction R01067 (tkt), as in step 1 of reaction sequence 3.
(9) D-Fructose 6-phosphate <=> alpha-D-Glucose 6-phosphate. Reaction R13199 (H1Q58_04495), as in step 2 of reaction sequence 1.
(10) alpha-D-Glucose 6-phosphate <=> beta-D-Glucose 6-phosphate (R02739, EC 5.3.1.9). Catalysed by glucose-6-phosphate isomerase: H1Q58_04495.

Reaction sequence 10
(1) Propanoyl-CoA => (S)-Methylmalonyl-CoA. ATP + Propanoyl-CoA + HCO3- <=> ADP + Orthophosphate + (S)-Methylmalonyl-CoA (R01859, EC 6.4.1.3). Catalysed by propionyl-CoA carboxylase beta subunit: H1Q58_07840.
(2) (S)-Methylmalonyl-CoA => (R)-Methylmalonyl-CoA. (R)-Methylmalonyl-CoA <=> (S)-Methylmalonyl-CoA (R02765, EC 5.1.99.1). Catalysed by methylmalonyl-CoA/ethylmalonyl-CoA epimerase: mce (H1Q58_07835).
(3) (R)-Methylmalonyl-CoA <=> Succinyl-CoA (R00833, EC 5.4.99.2). Catalysed by methylmalonyl-CoA mutase: H1Q58_07805, scpA (H1Q58_07810).

Reaction sequence 11 (genes listed for only part of it)
(1) 3-Phospho-D-glycerate => 3-Phosphonooxypyruvate. 3-Phospho-D-glycerate + NAD+ <=> 3-Phosphonooxypyruvate + NADH + H+ (R01513, EC 1.1.1.95). Catalysed by D-3-phosphoglycerate dehydrogenase / 2-oxoglutarate reductase: H1Q58_14055.
(2) 3-Phosphonooxypyruvate => O-Phospho-L-serine. Reaction R04173. No gene is listed for this step.
(3) O-Phospho-L-serine => L-Serine. O-Phospho-L-serine + H2O <=> L-Serine + Orthophosphate (R00582, EC 3.1.3.3). Catalysed by phosphoserine phosphatase: H1Q58_14050.

Further reactions
  Acetyl-CoA => Malonyl-CoA. ATP + Acetyl-CoA + HCO3- <=> ADP + Orthophosphate + Malonyl-CoA (R00742, EC 6.4.1.2). Catalysed by acetyl-CoA carboxylase, biotin carboxylase subunit: accC (H1Q58_07695), H1Q58_10410; acetyl-CoA carboxylase carboxyl transferase subunit alpha: H1Q58_06570; acetyl-CoA carboxylase carboxyl transferase subunit beta: H1Q58_06565; acetyl-CoA carboxylase biotin carboxyl carrier protein: accB (H1Q58_07690), H1Q58_10405.
  Crotonoyl-CoA <=> (S)-3-Hydroxybutanoyl-CoA. (S)-3-Hydroxybutanoyl-CoA <=> Crotonoyl-CoA + H2O (R03026, EC 4.2.1.150). Catalysed by short-chain-enoyl-CoA hydratase: H1Q58_05445.
  (S)-3-Hydroxybutanoyl-CoA <=> Acetoacetyl-CoA. (S)-3-Hydroxybutanoyl-CoA + NAD+ <=> Acetoacetyl-CoA + NADH + H+ (R01975, EC 1.1.1.35). Catalysed by 3-hydroxyacyl-CoA dehydrogenase: H1Q58_05705.
  Acetoacetyl-CoA <=> Acetyl-CoA. 2 Acetyl-CoA <=> CoA + Acetoacetyl-CoA (R00238, EC 2.3.1.9). Catalysed by acetyl-CoA C-acetyltransferase: H1Q58_09595, H1Q58_13270.
  (R)-3-Hydroxybutanoyl-CoA <=> Crotonoyl-CoA. (R)-3-Hydroxybutanoyl-CoA <=> Crotonoyl-CoA + H2O (R03027, EC 4.2.1.55). Catalysed by 3-hydroxybutyryl-CoA dehydratase: H1Q58_06605.
  (2S)-Ethylmalonyl-CoA <=> (2R)-Ethylmalonyl-CoA (R09979, EC 5.1.99.1). Catalysed by methylmalonyl-CoA/ethylmalonyl-CoA epimerase: mce.
  Pyruvate => Oxaloacetate. ATP + Pyruvate + HCO3- <=> ADP + Orthophosphate + Oxaloacetate (R00344, EC 6.4.1.1). Catalysed by pyruvate carboxylase: pyc (H1Q58_10525).
  Hydrogen peroxide => Oxygen. 2 Hydrogen peroxide <=> Oxygen + 2 H2O (R00009, EC 1.11.1.6). Catalysed by catalase: H1Q58_01830, H1Q58_13865.
  Glycine => L-Serine. 5,10-Methylenetetrahydrofolate + Glycine + H2O <=> Tetrahydrofolate + L-Serine (R00945, EC 2.1.2.1). Catalysed by glycine hydroxymethyltransferase: H1Q58_13155.
  (S)-Malate <=> Pyruvate. (S)-Malate + NAD+ <=> Pyruvate + CO2 + NADH + H+ (R00214, EC 1.1.1.38). Catalysed by malate dehydrogenase (oxaloacetate-decarboxylating): H1Q58_11565.
  Acetate => Acetyl-CoA. ATP + Acetate + CoA <=> AMP + Diphosphate + Acetyl-CoA (R00235, EC 6.2.1.1). Catalysed by acetyl-CoA synthetase: acsA (H1Q58_06400), H1Q58_06460, H1Q58_13705.
  Formate + Tetrahydrofolate => 10-Formyltetrahydrofolate. Tetrahydrofolate + Formate + ATP <=> ADP + Orthophosphate + 10-Formyltetrahydrofolate (R00943, EC 6.3.4.3). Catalysed by formate--tetrahydrofolate ligase: H1Q58_01630.
  10-Formyltetrahydrofolate => 5,10-Methenyltetrahydrofolate. 5,10-Methenyltetrahydrofolate + H2O <=> 10-Formyltetrahydrofolate + H+ (R01655, EC 3.5.4.9). Catalysed by methylenetetrahydrofolate dehydrogenase (NADP+) / methenyltetrahydrofolate cyclohydrolase: folD (H1Q58_07710).
  5,10-Methenyltetrahydrofolate => 5,10-Methylenetetrahydrofolate. 5,10-Methylenetetrahydrofolate + NADP+ <=> 5,10-Methenyltetrahydrofolate + NADPH (R01220, EC 1.5.1.5). Catalysed by methylenetetrahydrofolate dehydrogenase (NADP+) / methenyltetrahydrofolate cyclohydrolase: folD.
  Propanoyl-CoA => Propenoyl-CoA. Electron-transferring flavoprotein + Propanoyl-CoA <=> Reduced electron-transferring flavoprotein + Propenoyl-CoA (R04432, EC 1.3.8.1). Catalysed by butyryl-CoA dehydrogenase: H1Q58_13255.
  Oxaloacetate => Phosphoenolpyruvate. ATP + Oxaloacetate <=> ADP + Phosphoenolpyruvate + CO2 (R00341, EC 4.1.1.49). Catalysed by phosphoenolpyruvate carboxykinase (ATP): pckA (H1Q58_06200).
  D-Ribose 5-phosphate <=> 5-Phospho-alpha-D-ribose 1-diphosphate. ATP + D-Ribose 5-phosphate <=> AMP + 5-Phospho-alpha-D-ribose 1-diphosphate (R01049, EC 2.7.6.1). Catalysed by ribose-phosphate pyrophosphokinase: H1Q58_00265, H1Q58_12725.
  (Z)-But-2-ene-1,2,3-tricarboxylate <=> (2S,3R)-3-Hydroxybutane-1,2,3-tricarboxylate. (2S,3R)-3-Hydroxybutane-1,2,3-tricarboxylate <=> (Z)-But-2-ene-1,2,3-tricarboxylate + H2O (R04425, EC 4.2.1.99). Catalysed by aconitate hydratase A / 2-methylisocitrate dehydratase: acnA.
  Pyruvate => Acetyl-CoA. Pyruvate + CoA + NAD+ <=> Acetyl-CoA + CO2 + NADH + H+ (R00209, EC 1.2.1.104). Catalysed by pyruvate dehydrogenase E1 component subunit alpha: pdhA (H1Q58_10620); pyruvate dehydrogenase E1 component subunit beta: H1Q58_10615; dihydrolipoyl dehydrogenase: lpdA; pyruvate dehydrogenase E2 component (dihydrolipoyllysine-residue acetyltransferase): H1Q58_07945, H1Q58_10610.
  Butanoyl-CoA => Crotonoyl-CoA. Butanoyl-CoA + FAD <=> FADH2 + Crotonoyl-CoA (R01175, EC 1.3.8.1). Catalysed by butyryl-CoA dehydrogenase: H1Q58_13255.
  (S)-3-Hydroxybutanoyl-CoA <=> Acetoacetyl-CoA. (S)-3-Hydroxybutanoyl-CoA + NADP+ <=> Acetoacetyl-CoA + NADPH + H+ (R01976, EC 1.1.1.157). Catalysed by 3-hydroxybutyryl-CoA dehydrogenase: H1Q58_12665, H1Q58_13265.
  2-Oxoglutarate => Succinyl-CoA. 2-Oxoglutarate + CoA + NAD+ <=> Succinyl-CoA + CO2 + NADH + H+ (R08549, EC 1.2.1.105). Catalysed by 2-oxoglutarate dehydrogenase E1 component: H1Q58_08875; dihydrolipoyl dehydrogenase: lpdA; 2-oxoglutarate dehydrogenase E2 component (dihydrolipoamide succinyltransferase): odhB.
  alpha-D-Glucose 6-phosphate <=> beta-D-Fructose 6-phosphate (R02740, EC 5.3.1.9). Catalysed by glucose-6-phosphate isomerase: H1Q58_04495.
  L-Serine => Ammonia + Pyruvate. L-Serine <=> Pyruvate + Ammonia (R00220, EC 4.3.1.17, 4.3.1.19). Catalysed by L-serine dehydratase: sdaAA (H1Q58_10120), sdaAB (H1Q58_10125); threonine dehydratase: ilvA (H1Q58_04230).
  D-Gluconic acid => 6-Phospho-D-gluconate. ATP + D-Gluconic acid <=> ADP + 6-Phospho-D-gluconate (R01737, EC 2.7.1.12). Catalysed by gluconokinase: gntK (H1Q58_08345).
  Formaldehyde => Formate. S-(Hydroxymethyl)glutathione + NAD+ <=> S-Formylglutathione + NADH + H+ (R06983, EC 1.1.1.284). Catalysed by S-(hydroxymethyl)glutathione dehydrogenase / alcohol dehydrogenase: H1Q58_13650.
  Formamide => Formate + Ammonia. Formamide + H2O <=> Formate + Ammonia (R00524, EC 3.5.1.49). Catalysed by formamidase: H1Q58_01695.

This pathway is Carbon metabolism - Planococcus dechangensis.
KEGG pathway pdec01200
Class: Pathway map

Carbon metabolism is the most basic aspect of life. This map presents an overall view of central carbon metabolism, where the number of carbons is shown for each compound denoted by a circle, excluding a cofactor (CoA, CoM, THF, or THMPT) that is replaced by an asterisk. The map contains carbon utilization pathways of glycolysis (map00010), pentose phosphate pathway (map00030), and citrate cycle (map00020), and six known carbon fixation pathways (map00710 and map00720) as well as some pathways of methane metabolism (map00680). The six carbon fixation pathways are: (1) reductive pentose phosphate cycle (Calvin cycle) in plants and cyanobacteria that perform oxygenic photosynthesis, (2) reductive citrate cycle in photosynthetic green sulfur bacteria and some chemolithoautotrophs, (3) 3-hydroxypropionate bi-cycle in photosynthetic green nonsulfur bacteria, two variants of 4-hydroxybutyrate pathways in Crenarchaeota called (4) hydroxypropionate-hydroxybutyrate cycle and (5) dicarboxylate-hydroxybutyrate cycle, and (6) reductive acetyl-CoA pathway in methanogenic bacteria.

Modules complete in this genome
  Cysteine biosynthesis, serine => cysteine (M00021)
  Formaldehyde assimilation, ribulose monophosphate pathway (M00345)
  Citrate cycle, first carbon oxidation, oxaloacetate => 2-oxoglutarate (M00010)
  Citrate cycle, second carbon oxidation, 2-oxoglutarate => oxaloacetate (M00011)
  Glyoxylate cycle (M00012)
  Glycolysis, core module involving three-carbon compounds (M00002)
  PRPP biosynthesis, ribose-5P => PRPP (M00005)
  Glycolysis (Embden-Meyerhof pathway), glucose => pyruvate (M00001)
  Pentose phosphate pathway, non-oxidative phase, fructose-6P => ribose-5P (M00007)
  Citrate cycle (TCA cycle, Krebs cycle) (M00009)
  Glycine cleavage system (M00621)
  Pyruvate oxidation, pyruvate => acetyl-CoA (M00307)
